Biotin metabolism - Bifidobacterium catenulatum DSM 16992 = JCM 1194 = LMG 11043
KEGG pathway bcat00780
Organism: Bifidobacterium catenulatum DSM 16992 = JCM 1194 = LMG 11043 (Prokaryotes > Bacteria > Actinomycetota > Bifidobacterium)
The steps and any description are KEGG's general ones. This genome's genes are matched to them by orthology.
Class: Metabolism > Metabolism of cofactors and vitamins

Biotin (vitamin H or vitamin B7) is the essential cofactor of biotin-dependent carboxylases, such as pyruvate carboxylase and acetyl-CoA carboxylase. Mammals cannot synthesize biotin, while in bacteria, fungi, and plants it is synthesized from pimelate thioester through different pathways. In E. coli and many organisms, pimelate thioester is derived from malonyl-ACP. The pathway starts with the methylation to malonyl-ACP methyl ester, followed by the fatty acid chain elongation cycle to form pimeloyl-ACP methyl ester, which is then demethylated to form pimeloyl-ACP. Pimeloyl-ACP is converted to biotin through the final four steps in the biotin bicyclic ring assembly, which are conserved among biotin-producing organisms. In B. subtilis, biotin is derived from pimeloyl-ACP formed by oxidative cleavage of long-chain acyl-ACPs. Some bacteria synthesize biotin from pimeloyl-CoA derived from pimelate. Biotin is covalently attached to biotin-dependent carboxylase by biotin protein ligase, also known as holocarboxylase synthase in mammals, to form an active holocarboxylase. After degradation of the biotinylated carboxylase into biocytin, it is further degraded by biotinidase to release free biotin, which is recycled in holocarboxylase synthesis. Biotin is catabolized by beta-oxidation of the valeric acid side chain or oxidation of sulfur in the heterocyclic ring.

Reactions:
3-Ketoglutaryl-[acp] methyl ester => 3-Hydroxyglutaryl-[acp] methyl ester. 3-Ketoglutaryl-[acp] methyl ester + NADPH + H+ <=> 3-Hydroxyglutaryl-[acp] methyl ester + NADP+ (R10116, EC 1.1.1.100). Catalysed by 3-oxoacyl-[acyl-carrier protein] reductase: BBCT_1049.
3-Ketopimeloyl-[acp] methyl ester => 3-Hydroxypimeloyl-[acp] methyl ester. 3-Ketopimeloyl-[acp] methyl ester + NADPH + H+ <=> 3-Hydroxypimeloyl-[acp] methyl ester + NADP+ (R10120, EC 1.1.1.100). Catalysed by 3-oxoacyl-[acyl-carrier protein] reductase: BBCT_1049.
Biotin => Biotinyl-5'-AMP. ATP + Biotin <=> Diphosphate + Biotinyl-5'-AMP (R01074, EC 6.3.4.15). Catalysed by BirA family transcriptional regulator, biotin operon repressor / biotin---[acetyl-CoA-carboxylase] ligase: BBCT_0235.
Biotinyl-5'-AMP => Holo-[carboxylase]. Biotinyl-5'-AMP + Apo-[carboxylase] <=> AMP + Holo-[carboxylase] (R05145, EC 6.3.4.15). Catalysed by BirA family transcriptional regulator, biotin operon repressor / biotin---[acetyl-CoA-carboxylase] ligase: BBCT_0235.

Compounds on the reference map, across all species:
L-Lysine; Urea; Biotin; 7,8-Diaminononanoate; Pimeloyl-CoA; 8-Amino-7-oxononanoate; Malonyl-[acyl-carrier protein]; Biotinyl-CoA; Dethiobiotin; Pimelate; Biocytin; Biotinyl-5'-AMP; Holo-[carboxylase]; Malonyl-[acp] methyl ester; Pimeloyl-[acyl-carrier protein]; Pimeloyl-[acyl-carrier protein] methyl ester; 3-Ketoglutaryl-[acp] methyl ester; 3-Hydroxyglutaryl-[acp] methyl ester; Enoylglutaryl-[acp] methyl ester; Glutaryl-[acp] methyl ester; 3-Ketopimeloyl-[acp] methyl ester; 3-Hydroxypimeloyl-[acp] methyl ester; Enoylpimeloyl-[acp] methyl ester; Bisnorbiotin; Tetranorbiotin; Biotin sulfoxide; Biotin sulfone; Long-chain acyl-[acyl-carrier protein]; 8-Amino-7-(carboxyamino)nonanoate

Related pathways:
Fatty acid biosynthesis
